Pathway: Caprolactam degradation - Mycobacterium tuberculosis CDC1551
KEGG pathway mtc00930
Organism: Mycobacterium tuberculosis CDC1551 (Prokaryotes > Bacteria > Actinomycetota > Mycobacterium)
Projected from a reference pathway through KEGG orthologs, so not all of it need apply to this organism.
Class: Metabolism > Xenobiotics biodegradation and metabolism

Reactions
- 5-Carboxy-2-pentenoyl-CoA => (3S)-3-Hydroxyadipyl-CoA. 5-Carboxy-2-pentenoyl-CoA + H2O <=> (3S)-3-Hydroxyadipyl-CoA (R06942, EC 4.2.1.17). Catalysed by enoyl-CoA hydratase: MT1100, MT1518, MT2560, MT3124; 3-hydroxyacyl-CoA dehydrogenase / enoyl-CoA hydratase / 3-hydroxybutyryl-CoA epimerase: MT0883.
- (3S)-3-Hydroxyadipyl-CoA => 3-Oxoadipyl-CoA. (3S)-3-Hydroxyadipyl-CoA + NAD+ <=> 3-Oxoadipyl-CoA + NADH + H+ (R06941, EC 1.1.1.35). Catalysed by 3-hydroxyacyl-CoA dehydrogenase / enoyl-CoA hydratase / 3-hydroxybutyryl-CoA epimerase: MT0883.
- Cyclohexane => Cyclohexanol. Cyclohexane + Oxygen + NADH + H+ <=> Cyclohexanol + NAD+ + H2O (R06945, EC 1.14.15.3). Catalysed by alkane 1-monooxygenase: alkB (MT3350).
